Peptidoglycan biosynthesis in Ralstonia mannitolilytica
Subsystem of 105219.63 (emmamglass/ProbioticsAndWomensHealth), a genome-scale metabolic model of Ralstonia mannitolilytica. It holds 6 reactions and 13 genes.
The model file names no subsystems; reactions are grouped by the subsystem or pathway that their identifiers have in BiGG, VMH, KEGG or MetaCyc, so a group may be only a fragment of its pathway.
Gene identifiers with a prefix, such as slac:SKTS_14590, appear to be sequence matches in KEGG and can belong to other species.

1. Udp-N-Acetylmuramoyl-L-Alanyl-D-Glutamyl-L-Lysine:Alanyl-D-Alanine Ligase (Adp-Forming), EC 6.3.2.10
   UDP-N-acetylmuramoyl-L-alanyl-D-glutamyl-L-lysine + ATP + Ala-Ala ⇌ UDP-N-acetylmuramoyl-L-alanyl-D-glutamyl-L-lysyl-D-alanyl-D-alanine + ADP + Phosphate + H+  (cytosol)
   Genes: slac:SKTS_14590 or hmo:HM1_1592 or halk:CUU95_12670 or rmn:TK49_06160

2. Undecaprenyl-diphosphate phosphohydrolase, EC 3.6.1.27
   Bactoprenyl diphosphate + H2O → Phosphate + 2 H+ + Undecaprenylphosphate  (cytosol)
   Genes: tmai:FVE67_06405 or rmn:TK49_19200 or sdj:NCTC13534_03031 or rmn:TK49_01000 or rmn:TK49_07580 or rmn:TK49_01635

3. Udpmurac(Oyl-L-Ala-D-Gamma-Glu-L-Lys-D-Ala-D-Ala):Undecaprenyl-Phosphate Phospho-N-Acetylmuramoyl-Pentapeptide-Transferase, EC 2.7.8.13
   UDPMurAc(oyl-L-Ala-D-gamma-Glu-L-Lys-D-Ala-D-Ala) + Undecaprenylphosphate ⇌ MurAc(oyl-L-Ala-D-gamma-Glu-L-Lys-D-Ala-D-Ala)-diphospho- undecaprenol + UMP  (cytosol)
   Genes: rmn:TK49_06165

4. Udp-N-Acetylmuramoyl-L-Alanyl-Gamma-D-Glutamyl-Meso-2,6-Diaminopimeloyl-D-Alanyl-D-Alanine:Undecaprenyl-Phosphate Phospho-N-Acetylmuramoyl-Pentapeptide-Transferase, EC 2.7.8.13
   Undecaprenylphosphate + UDP-N-acetylmuramoyl-L-alanyl-D-glutamyl-6-carboxy-L-lysyl-D-alanyl- D-alanine ⇌ UMP + Undecaprenyl-diphospho-N-acetylmuramoyl-L-alanyl-D-glutamyl-meso-2-6-diaminopimeloyl-D-alanyl-D-alanine  (cytosol)
   Genes: rmn:TK49_06165

5. Udp-N-Acetyl-D-Glucosamine:Undecaprenyl-Diphospho-N-Acetylmuramoyl-L-Alanyl-Gamma-D-Glutamyl-Meso-2,6-Diaminopimeloyl-D-Alanyl-D-Alanine 4-Beta-N-Acetylglucosaminlytransferase, EC 2.4.1.227
   Undecaprenyl-diphospho-N-acetylmuramoyl-L-alanyl-D-glutamyl-meso-2-6-diaminopimeloyl-D-alanyl-D-alanine + UDP-N-acetylglucosamine ⇌ Undecaprenyl-diphospho-N-acetylmuramoyl--N-acetylglucosamine-L-ala-D-glu-meso-2-6-diaminopimeloyl-D-ala-D-ala + UDP  (cytosol)
   Genes: lxy:O159_16300 or rmn:TK49_06180

6. Udp-N-Acetyl-D-Glucosamine:N-Acetyl-Alpha-D-Muramyl(Oyl-L-Ala-Gamma-D-Glu-L-Lys-D-Ala-D-Ala)-Diphosphoundecaprenol 4-Beta-N-Acetylglucosaminlytransferase, EC 2.4.1.227
   MurAc(oyl-L-Ala-D-gamma-Glu-L-Lys-D-Ala-D-Ala)-diphospho- undecaprenol + UDP-N-acetylglucosamine ⇌ Undecaprenyl-diphospho-N-acetylmuramoyl-(N-acetylglucosamine)-L-alanyl-gamma-D-glutamyl-L-lysyl-D-alanyl-D-alanine + UDP  (cytosol)
   Genes: lxy:O159_16300 or rmn:TK49_06180